# Aminoacyl-tRNA biosynthesis - Lactobacillus delbrueckii subsp. bulgaricus ATCC BAA-365
KEGG pathway lbu00970
Organism: Lactobacillus delbrueckii subsp. bulgaricus ATCC BAA-365 (Prokaryotes > Bacteria > Bacilli > Lactobacillus)
Projected from a reference pathway through KEGG orthologs, so not all of it need apply to this organism.
Class: Genetic Information Processing > Translation

## Reactions
- L-Asparaginyl-tRNA(Asn) => L-Aspartyl-tRNA(Asn). L-Asparaginyl-tRNA(Asn) + L-Glutamate + Orthophosphate + ADP <=> L-Aspartyl-tRNA(Asn) + L-Glutamine + ATP + H2O (R04212, EC 6.3.5.6). Catalysed by aspartyl-tRNA(Asn)/glutamyl-tRNA(Gln) amidotransferase subunit A: LBUL_0417; aspartyl-tRNA(Asn)/glutamyl-tRNA(Gln) amidotransferase subunit B: LBUL_0418; aspartyl-tRNA(Asn)/glutamyl-tRNA(Gln) amidotransferase subunit C: LBUL_0416.
- L-Glutamate => L-Glutamyl-tRNA(Gln). ATP + L-Glutamate + tRNA(Gln) <=> AMP + Diphosphate + L-Glutamyl-tRNA(Gln) (R03651, EC 6.1.1.24). Catalysed by nondiscriminating glutamyl-tRNA synthetase: LBUL_1560.
- Glutaminyl-tRNA => L-Glutamyl-tRNA(Gln). Glutaminyl-tRNA + L-Glutamate + Orthophosphate + ADP <=> L-Glutamyl-tRNA(Gln) + L-Glutamine + ATP + H2O (R03905, EC 6.3.5.7). Catalysed by aspartyl-tRNA(Asn)/glutamyl-tRNA(Gln) amidotransferase subunit A: LBUL_0417; aspartyl-tRNA(Asn)/glutamyl-tRNA(Gln) amidotransferase subunit B: LBUL_0418; aspartyl-tRNA(Asn)/glutamyl-tRNA(Gln) amidotransferase subunit C: LBUL_0416.
- L-Glutamate => L-Glutamyl-tRNA(Glu). tRNA(Glu) + L-Glutamate + ATP <=> L-Glutamyl-tRNA(Glu) + Diphosphate + AMP (R05578, EC 6.1.1.24). Catalysed by nondiscriminating glutamyl-tRNA synthetase: LBUL_1560.

## Other genes on the map
- LBUL_t0730: tRNA-Ala [K14218]
- LBUL_t0839: tRNA-Ala [K14218]
- LBUL_t1463: tRNA-Ala [K14218]
- LBUL_t1683: tRNA-Ala [K14218]
- LBUL_t1743: tRNA-Ala [K14218]
- LBUL_t0485: tRNA-Arg [K14219]
- LBUL_t0565: tRNA-Arg [K14219]
- LBUL_t0847: tRNA-Arg [K14219]
- LBUL_t1349: tRNA-Arg [K14219]
- LBUL_t1593: tRNA-Arg [K14219]
- LBUL_t1730: tRNA-Arg [K14219]
- LBUL_t1971: tRNA-Arg [K14219]
- LBUL_t0844: tRNA-Asn [K14220]
- LBUL_t1460: tRNA-Asn [K14220]
- LBUL_t1974: tRNA-Asn [K14220]
- LBUL_t0852: tRNA-Asp [K14221]
- LBUL_t1590: tRNA-Asp [K14221]
- LBUL_t1718: tRNA-Asp [K14221]
- LBUL_t1969: tRNA-Asp [K14221]
- LBUL_t0857: tRNA-Cys [K14222]
- LBUL_t1713: tRNA-Cys [K14222]
- LBUL_t0390: tRNA-Gln [K14223]
- LBUL_t0395: tRNA-Gln [K14223]
- LBUL_t0627: tRNA-Gln [K14223]
- LBUL_t1182: tRNA-Gln [K14223]
- LBUL_t0628: tRNA-Glu [K14224]
- LBUL_t0849: tRNA-Glu [K14224]
- LBUL_t1457: tRNA-Glu [K14224]
- LBUL_t1591: tRNA-Glu [K14224]
- LBUL_t1633: tRNA-Glu [K14224]
- LBUL_t1721: tRNA-Glu [K14224]
- LBUL_t0292: tRNA-Gly [K14225]
- LBUL_t0335: tRNA-Gly [K14225]
- LBUL_t0337: tRNA-Gly [K14225]
- LBUL_t0846: tRNA-Gly [K14225]
- LBUL_t1594: tRNA-Gly [K14225]
- LBUL_t1724: tRNA-Gly [K14225]
- LBUL_t1732: tRNA-Gly [K14225]
- LBUL_t1972: tRNA-Gly [K14225]
- LBUL_t0856: tRNA-His [K14226]
- LBUL_t1714: tRNA-His [K14226]
- LBUL_t0729: tRNA-Ile [K14227]
- LBUL_t0838: tRNA-Ile [K14227]
- LBUL_t1464: tRNA-Ile [K14227]
- LBUL_t1684: tRNA-Ile [K14227]
- LBUL_t1723: tRNA-Ile [K14227]
- LBUL_t1744: tRNA-Ile [K14227]
- LBUL_t0410: tRNA-Leu [K14228]
- LBUL_t0830: tRNA-Leu [K14228]
- LBUL_t0858: tRNA-Leu [K14228]
- LBUL_t1445: tRNA-Leu [K14228]
- LBUL_t1634: tRNA-Leu [K14228]
- LBUL_t1711: tRNA-Leu [K14228]
- LBUL_t1712: tRNA-Leu [K14228]
- LBUL_t1731: tRNA-Leu [K14228]
- LBUL_t1734: tRNA-Leu [K14228]
- LBUL_t0110: tRNA-Lys [K14229]
- LBUL_t1625: tRNA-Lys [K14229]
- LBUL_t1626: tRNA-Lys [K14229]
- LBUL_t1627: tRNA-Lys [K14229]
- LBUL_t1628: tRNA-Lys [K14229]
- LBUL_t1629: tRNA-Lys [K14229]
- LBUL_t1735: tRNA-Lys [K14229]
- LBUL_t0851: tRNA-Met [K14230]
- LBUL_t1458: tRNA-Met [K14230]
- LBUL_t1719: tRNA-Met [K14230]
- LBUL_t1726: tRNA-Met [K14230]
- LBUL_t1727: tRNA-Met [K14230]
- LBUL_t1728: tRNA-Met [K14230]
- LBUL_t0853: tRNA-Phe [K14231]
- LBUL_t1717: tRNA-Phe [K14231]
- LBUL_t1725: tRNA-Phe [K14231]
- LBUL_t0336: tRNA-Pro [K14232]
- LBUL_t0845: tRNA-Pro [K14232]
- LBUL_t1729: tRNA-Pro [K14232]
- LBUL_t1973: tRNA-Pro [K14232]
- LBUL_t0791: tRNA-Ser [K14233]
- LBUL_t0850: tRNA-Ser [K14233]
- LBUL_t1459: tRNA-Ser [K14233]
- LBUL_t1678: tRNA-Ser [K14233]
- LBUL_t1720: tRNA-Ser [K14233]
- LBUL_t1722: tRNA-Ser [K14233]
- LBUL_t0018: tRNA-Thr [K14234]
- LBUL_t0027: tRNA-Thr [K14234]
- LBUL_t0220: tRNA-Thr [K14234]
- LBUL_t1656: tRNA-Thr [K14234]
- LBUL_t1733: tRNA-Thr [K14234]
- LBUL_t0855: tRNA-Trp [K14235]
- LBUL_t1715: tRNA-Trp [K14235]
- LBUL_t0394: tRNA-Tyr [K14236]
- LBUL_t0854: tRNA-Tyr [K14236]
- LBUL_t1716: tRNA-Tyr [K14236]
- LBUL_t0848: tRNA-Val [K14237]
- LBUL_t1456: tRNA-Val [K14237]
- LBUL_t1592: tRNA-Val [K14237]
- LBUL_t1632: tRNA-Val [K14237]
- LBUL_t1736: tRNA-Val [K14237]
- LBUL_t1970: tRNA-Val [K14237]
